One subsystem of Path2Models BMID000000140469, a genome-scale metabolic model of Synechocystis sp. PCC 6803: 45 reactions and 16 genes.
The model assigns no subsystems; reactions are grouped by the KEGG pathway of their KEGG reaction, so a group may be only a fragment of its pathway. Arrows are two-way because the pipeline did not curate directions.

- H(+) + NADH(2-) + (2E)-Octadecenoyl-[acp] ⇌ Octadecanoyl-[acyl-carrier protein] + NAD(+) in the intracellular. R07765 (EC 1.3.1.93), encoded by slr1051. KEGG R07765.
- Oleoyl-[acyl-carrier protein] + 2 H2O + an oxidized electron acceptor ⇌ Octadecanoyl-[acyl-carrier protein] + AH2 + dioxygen in the intracellular. Acyl-[acyl-carrier-protein],hydrogen-donor:oxygen oxidoreductase (EC 1.14.19.2), encoded by sll0541. KEGG R03370.
- H(+) + NADH(2-) + trans-Hexadec-2-enoyl-[acp] ⇌ NAD(+) + palmitoyl-[acyl-carrier protein] in the intracellular. Hexadecanoyl-[acyl-carrier protein]:malonyl-CoA C-acyltransferase(decarboxylating, oxoacyl- and enoyl-reducing) (EC 1.3.1.9, 2.3.1.86), encoded by slr1051. KEGG R04969.
- CO(2) + 3-Oxostearoyl-[acp] + holo-[acyl-carrier protein] ⇌ carboxyacetyl-[acyl-carrier protein] + palmitoyl-[acyl-carrier protein] in the intracellular. R07762 (EC 2.3.1.179, 2.3.1.199, 2.3.1.41), encoded by sll1069 or slr1332. KEGG R07762.
- H(+) + trans-Hexadec-2-enoyl-[acp] + NADPH ⇌ NADP(+) + palmitoyl-[acyl-carrier protein] in the intracellular. Hexadecanoyl-[acyl-carrier protein:malonyl-CoA C-acyltransferase(decarboxylating, oxoacyl- and enoyl-reducing and thioester-hydrolysing) (EC 1.3.1.10, 2.3.1.85), encoded by slr1051. KEGG R04970.
- H(+) + 3-Oxostearoyl-[acp] + NADPH ⇌ 3-Hydroxyoctadecanoyl-[acp] + NADP(+) in the intracellular. R07763 (EC 1.1.1.100), encoded by sll5079 or slr0886 or slr1994. KEGG R07763.
- H2O + (2E)-Octadecenoyl-[acp] ⇌ 3-Hydroxyoctadecanoyl-[acp] in the intracellular. R07764 (EC 4.2.1.134), encoded by sll1605. KEGG R07764.
- H(+) + 3-oxopalmitoyl-[acyl-carrier protein] + NADPH ⇌ (3R)-3-Hydroxypalmitoyl-[acyl-carrier protein] + NADP(+) in the intracellular. (3R)-3-Hydroxypalmitoyl-[acyl-carrier-protein]:NADP+ oxidoreductase (EC 1.1.1.100, 2.3.1.85, 2.3.1.86), encoded by sll5079 or slr0886 or slr1994. KEGG R04543.
- H2O + trans-Hexadec-2-enoyl-[acp] ⇌ (3R)-3-Hydroxypalmitoyl-[acyl-carrier protein] in the intracellular. (3R)-3-Hydroxypalmitoyl-[acyl-carrier-protein] hydro-lyase (EC 2.3.1.85, 2.3.1.86, 4.2.1.59, 4.2.1.61), encoded by sll1605. KEGG R04544.
- H(+) + 3-Oxotetradecanoyl-[acp] + NADPH ⇌ (3R)-3-Hydroxytetradecanoyl-[acyl-carrier protein] + NADP(+) in the intracellular. (3R)-3-Hydroxytetradecanoyl-[acyl-carrier-protein]:NADP+ oxidoreductase (EC 1.1.1.100, 2.3.1.85, 2.3.1.86), encoded by sll5079 or slr0886 or slr1994. KEGG R04566.
- H2O + trans-Tetradec-2-enoyl-[acp] ⇌ (3R)-3-Hydroxytetradecanoyl-[acyl-carrier protein] in the intracellular. (3R)-3-Hydroxypalmitoyl-[acyl-carrier-protein] hydro-lyase (EC 2.3.1.85, 2.3.1.86, 4.2.1.59, 4.2.1.61), encoded by sll1605. KEGG R04568.
- H(+) + 3-Oxododecanoyl-[acp] + NADPH ⇌ (R)-3-Hydroxydodecanoyl-[acp] + NADP(+) in the intracellular. (3R)-3-Hydroxydodecanoyl-[acyl-carrier-protein]:NADP+ oxidoreductase (EC 1.1.1.100, 2.3.1.85, 2.3.1.86), encoded by sll5079 or slr0886 or slr1994. KEGG R04964.
- H2O + trans-Dodec-2-enoyl-[acp] ⇌ (R)-3-Hydroxydodecanoyl-[acp] in the intracellular. (3R)-3-Hydroxybutanoyl-[acyl-carrier-protein] hydro-lyase (EC 2.3.1.85, 2.3.1.86, 4.2.1.58, 4.2.1.59, 4.2.1.60, 4.2.1.61), encoded by sll1605. KEGG R04965.
- H(+) + 3-Oxodecanoyl-[acp] + NADPH ⇌ (3R)-3-Hydroxydecanoyl-[acyl-carrier protein] + NADP(+) in the intracellular. (3R)-3-Hydroxydecanoyl-[acyl-carrier-protein]:NADP+ oxidoreductase (EC 1.1.1.100, 2.3.1.85, 2.3.1.86), encoded by sll5079 or slr0886 or slr1994. KEGG R04534.
- H2O + trans-Dec-2-enoyl-[acp] ⇌ (3R)-3-Hydroxydecanoyl-[acyl-carrier protein] in the intracellular. (3R)-3-Hydroxybutanoyl-[acyl-carrier-protein] hydro-lyase (EC 2.3.1.85, 2.3.1.86, 4.2.1.58, 4.2.1.59, 4.2.1.60, 4.2.1.61), encoded by sll1605. KEGG R04535.
- H(+) + 3-Oxooctanoyl-[acp] + NADPH ⇌ (3R)-3-Hydroxyoctanoyl-[acyl-carrier protein] + NADP(+) in the intracellular. (3R)-3-Hydroxyoctanoyl-[acyl-carrier-protein]:NADP+ oxidoreductase (EC 1.1.1.100, 2.3.1.85, 2.3.1.86), encoded by sll5079 or slr0886 or slr1994. KEGG R04536.
- H2O + trans-Oct-2-enoyl-[acp] ⇌ (3R)-3-Hydroxyoctanoyl-[acyl-carrier protein] in the intracellular. (3R)-3-Hydroxybutanoyl-[acyl-carrier-protein] hydro-lyase (EC 2.3.1.85, 2.3.1.86, 4.2.1.58, 4.2.1.59, 4.2.1.61), encoded by sll1605. KEGG R04537.
- H(+) + 3-Oxohexanoyl-[acp] + NADPH ⇌ (R)-3-Hydroxyhexanoyl-[acp] + NADP(+) in the intracellular. (3R)-3-Hydroxyhexanoyl-[acyl-carrier-protein]:NADP+ oxidoreductase (EC 1.1.1.100, 2.3.1.85, 2.3.1.86), encoded by sll5079 or slr0886 or slr1994. KEGG R04953.
- H2O + trans-Hex-2-enoyl-[acp] ⇌ (R)-3-Hydroxyhexanoyl-[acp] in the intracellular. (3R)-3-Hydroxybutanoyl-[acyl-carrier-protein] hydro-lyase (EC 2.3.1.85, 2.3.1.86, 4.2.1.58, 4.2.1.59), encoded by sll1605. KEGG R04954.
- H(+) + acetoacetyl-[acyl-carrier protein] + NADPH ⇌ NADP(+) + (3R)-3-Hydroxybutanoyl-[acyl-carrier protein] in the intracellular. (3R)-3-Hydroxybutanoyl-[acyl-carrier protein]:NADP+ oxidoreductase (EC 1.1.1.100, 2.3.1.85, 2.3.1.86), encoded by sll5079 or slr0886 or slr1994. KEGG R04533.
- H2O + But-2-enoyl-[acyl-carrier protein] ⇌ (3R)-3-Hydroxybutanoyl-[acyl-carrier protein] in the intracellular. (3R)-3-Hydroxybutanoyl-[acyl-carrier-protein] hydro-lyase (EC 4.2.1.58, 4.2.1.59), encoded by sll1605. KEGG R04428.
- H(+) + trans-Tetradec-2-enoyl-[acp] + NADPH ⇌ NADP(+) + myristoyl-[acyl-carrier protein] in the intracellular. Tetradecanoyl-[acyl-carrier protein]:malonyl-CoA C-acyltransferase(decarboxylating, oxoacyl- and enoyl-reducing and thioester-hydrolysing) (EC 1.3.1.10, 2.3.1.85), encoded by slr1051. KEGG R04967.
- CO(2) + 3-oxopalmitoyl-[acyl-carrier protein] + holo-[acyl-carrier protein] ⇌ carboxyacetyl-[acyl-carrier protein] + myristoyl-[acyl-carrier protein] in the intracellular. Tetradecanoyl-[acyl-carrier protein]:malonyl-[acyl-carrier-protein] C-acyltransferase (decarboxylating) (EC 2.3.1.179, 2.3.1.180, 2.3.1.41, 2.3.1.85, 2.3.1.86), encoded by sll1069 or slr1332. KEGG R04968.
- acetyl-[acyl-carrier protein] + carboxyacetyl-[acyl-carrier protein] ⇌ acetoacetyl-[acyl-carrier protein] + CO(2) + holo-[acyl-carrier protein] in the intracellular. Acyl-[acyl-carrier-protein]:malonyl-[acyl-carrier-protein] C-acyltransferase (decarboxylating) (EC 2.3.1.179, 2.3.1.180, 2.3.1.41, 2.3.1.85, 2.3.1.86), encoded by slr1511 or sll1069 or slr1332. KEGG R04355.
- CoA + acetyl-[acyl-carrier protein] ⇌ acetyl-CoA(4-) + holo-[acyl-carrier protein] in the intracellular. acetyl-CoA:[acyl-carrier-protein] S-acetyltransferase (EC 2.3.1.179, 2.3.1.180, 2.3.1.38, 2.3.1.41, 2.3.1.85, 2.3.1.86), encoded by slr1511. KEGG R01624.
- CO(2) + 3-Oxotetradecanoyl-[acp] + holo-[acyl-carrier protein] ⇌ carboxyacetyl-[acyl-carrier protein] + a dodecanoyl-[acp] in the intracellular. dodecanoyl-[acyl-carrier-protein]:malonyl-[acyl-carrier-protein] C-acyltransferase (decarboxylating) (EC 2.3.1.179, 2.3.1.180, 2.3.1.41, 2.3.1.85, 2.3.1.86), encoded by sll1069 or slr1332. KEGG R04726.
- H(+) + NADH(2-) + trans-Dodec-2-enoyl-[acp] ⇌ a dodecanoyl-[acp] + NAD(+) in the intracellular. Dodecanoyl-[acyl-carrier protein]:malonyl-CoA C-acyltransferase(decarboxylating, oxoacyl- and enoyl-reducing) (EC 1.3.1.9, 2.3.1.86), encoded by slr1051. KEGG R04724.
- H(+) + trans-Dodec-2-enoyl-[acp] + NADPH ⇌ NADP(+) + a dodecanoyl-[acp] in the intracellular. Dodecanoyl-[acyl-carrier protein]: malonyl-CoA C-acyltransferase(decarboxylating, oxoacyl- and enoyl-reducing and thioester-hydrolysing) (EC 1.3.1.10, 2.3.1.85), encoded by slr1051. KEGG R04725.
- H2O + a dodecanoyl-[acp] ⇌ H(+) + laurate + holo-[acyl-carrier protein] in the intracellular. Dodecanoyl-[acyl-carrier-protein] hydrolase (EC 3.1.2.14, 3.1.2.21), no gene assigned. KEGG R04014.
- CO(2) + 3-Oxododecanoyl-[acp] + holo-[acyl-carrier protein] ⇌ decanoyl-[acyl-carrier protein] + carboxyacetyl-[acyl-carrier protein] in the intracellular. Decanoyl-[acyl-carrier protein]:malonyl-[acyl-carrier-protein] C-acyltransferase (decarboxylating) (EC 2.3.1.179, 2.3.1.180, 2.3.1.41, 2.3.1.85, 2.3.1.86), encoded by sll1069 or slr1332. KEGG R04963.
- H(+) + NADH(2-) + trans-Dec-2-enoyl-[acp] ⇌ decanoyl-[acyl-carrier protein] + NAD(+) in the intracellular. Decanoyl-[acyl-carrier protein]:malonyl-CoA C-acyltransferase(decarboxylating, oxoacyl- and enoyl-reducing) (EC 1.3.1.9, 2.3.1.86), encoded by slr1051. KEGG R04961.
- H(+) + trans-Dec-2-enoyl-[acp] + NADPH ⇌ decanoyl-[acyl-carrier protein] + NADP(+) in the intracellular. Decanoyl-[acyl-carrier protein]:malonyl-CoA C-acyltransferase(decarboxylating, oxoacyl- and enoyl-reducing and thioester-hydrolysing) (EC 1.3.1.10, 2.3.1.85), encoded by slr1051. KEGG R04962.
- H(+) + trans-Oct-2-enoyl-[acp] + NADPH ⇌ NADP(+) + octanoyl-[acyl-carrier protein] in the intracellular. Octanoyl-[acyl-carrier protein]:malonyl-CoA C-acyltransferase(decarboxylating, oxoacyl- and enoyl-reducing and thioester-hydrolysing) (EC 1.3.1.10, 2.3.1.85), encoded by slr1051. KEGG R04959.
- H(+) + trans-Hex-2-enoyl-[acp] + NADPH ⇌ Hexanoyl-[acp] + NADP(+) in the intracellular. Hexanoyl-[acyl-carrier protein]:oxoacyl- and enoyl-reducing and thioester-hydrolysing) (EC 1.3.1.10, 2.3.1.85), encoded by slr1051. KEGG R04956.
- CO(2) + 3-Oxooctanoyl-[acp] + holo-[acyl-carrier protein] ⇌ carboxyacetyl-[acyl-carrier protein] + Hexanoyl-[acp] in the intracellular. hexanoyl-[acyl-carrier protein]:malonyl-[acyl-carrier-protein] C-acyltransferase (decarboxylating) (EC 2.3.1.179, 2.3.1.180, 2.3.1.41, 2.3.1.85, 2.3.1.86), encoded by sll1069 or slr1332. KEGG R04957.
- H(+) + NADH(2-) + trans-Hex-2-enoyl-[acp] ⇌ Hexanoyl-[acp] + NAD(+) in the intracellular. Hexanoyl-[acyl-carrier protein]:malonyl-CoA C-acyltransferase(decarboxylating, oxoacyl- and enoyl-reducing) (EC 1.3.1.9, 2.3.1.86), encoded by slr1051. KEGG R04955.
- H(+) + NADH(2-) + trans-Tetradec-2-enoyl-[acp] ⇌ myristoyl-[acyl-carrier protein] + NAD(+) in the intracellular. Tetradecanoyl-[acyl-carrier protein]:malonyl-CoA C-acyltransferase(decarboxylating, oxoacyl- and enoyl-reducing) (EC 1.3.1.9, 2.3.1.86), encoded by slr1051. KEGG R04966.
- H(+) + NADH(2-) + trans-Oct-2-enoyl-[acp] ⇌ NAD(+) + octanoyl-[acyl-carrier protein] in the intracellular. Octanoyl-[acyl-carrier protein]:malonyl-CoA C-acyltransferase(decarboxylating, oxoacyl- and enoyl-reducing) (EC 1.3.1.9, 2.3.1.86), encoded by slr1051. KEGG R04958.
- H(+) + NADH(2-) + But-2-enoyl-[acyl-carrier protein] ⇌ Butyryl-[acp] + NAD(+) in the intracellular. Butyryl-[acyl-carrier protein]:malonyl-CoA C-acyltransferase(decarboxylating, oxoacyl- and enoyl-reducing) (EC 1.3.1.9, 2.3.1.86), encoded by slr1051. KEGG R04429.
- CO(2) + 3-Oxohexanoyl-[acp] + holo-[acyl-carrier protein] ⇌ carboxyacetyl-[acyl-carrier protein] + Butyryl-[acp] in the intracellular. butyryl-[acyl-carrier protein]:malonyl-[acyl-carrier-protein] C-acyltransferase (decarboxylating) (EC 2.3.1.179, 2.3.1.180, 2.3.1.41, 2.3.1.85, 2.3.1.86), encoded by sll1069 or slr1332. KEGG R04952.
- H(+) + But-2-enoyl-[acyl-carrier protein] + NADPH ⇌ Butyryl-[acp] + NADP(+) in the intracellular. Butyryl-[acyl-carrier protein]:malonyl-CoA C-acyltransferase(decarboxylating, oxoacyl- and enoyl-reducing and thioester-hydrolysing) (EC 1.3.1.10), encoded by slr1051. KEGG R04430.
- CO(2) + 3-Oxodecanoyl-[acp] + holo-[acyl-carrier protein] ⇌ carboxyacetyl-[acyl-carrier protein] + octanoyl-[acyl-carrier protein] in the intracellular. Octanoyl-[acyl-carrier protein]:malonyl-[acyl-carrier-protein] C-acyltransferase (decarboxylating) (EC 2.3.1.179, 2.3.1.180, 2.3.1.41, 2.3.1.85, 2.3.1.86), encoded by sll1069 or slr1332. KEGG R04960.
- CoA + carboxyacetyl-[acyl-carrier protein] ⇌ malonyl-CoA(5-) + holo-[acyl-carrier protein] in the intracellular. Malonyl-CoA:[acyl-carrier-protein] S-malonyltransferase (EC 2.3.1.0, 2.3.1.39, 2.3.1.85, 2.3.1.86), encoded by slr2023. KEGG R01626.
- H(+) + malonyl-CoA(5-) + ADP + phosphate ⇌ acetyl-CoA(4-) + ATP + bicarbonate in the intracellular. Acetyl-CoA:carbon-dioxide ligase (ADP-forming) (EC 6.4.1.2), encoded by sll0053 or sll0336 or sll0728 or slr0435. KEGG R00742.
- diphosphate(3-) + AMP + palmitoyl-CoA ⇌ palmitate + CoA + ATP in the intracellular. Palmitate:CoA ligase (AMP-forming) (EC 6.2.1.12, 6.2.1.3), encoded by slr1609 or MetaCyc_GJOT_454_MONOMER. KEGG R01280.

Genes: slr1051, sll1605, sll1069, slr1332, sll5079, slr0886, slr1994, slr1511, slr2023, slr1609, MetaCyc_GJOT_454_MONOMER, sll0053, sll0336, sll0728, slr0435, sll0541

Subsystem: Fatty acid biosynthesis